Glycerolipid metabolism in Bacillus cereus FRI-35
Subsystem of Path2Models BMID000000142360, a genome-scale metabolic model of Bacillus cereus FRI-35. It holds 9 reactions and 10 genes.
The model assigns no subsystems; reactions are grouped by the KEGG pathway of their KEGG reaction, so a group may be only a fragment of its pathway. Arrows are two-way because the pipeline did not curate directions.

reaction | equation | compartment | EC | gene rule | PMID
MNXR2756_i: ATP:(R)-glycerate 3-phosphotransferase | H(+) + 3-phospho-D-glycerate + ADP ⇌ D-glycerate + ATP | intracellular | 2.7.1.31 | BCK_07110 | -
MNXR57071_i: UDPglucose:1,2-diacylglycerol 3-D-glucosyltransferase | H(+) + UDP + 3-D-Glucosyl-1,2-diacylglycerol ⇌ UDP-D-glucose(2-) + 1,2-diacyl-sn-glycerol | intracellular | 2.4.1.157 | BCK_05575 | -
MNXR1417_i: ATP:1,2-diacylglycerol 3-phosphotransferase | H(+) + a 1,2-diacylglycerol-3-phosphate + ADP ⇌ ATP + 1,2-diacyl-sn-glycerol | intracellular | 2.7.1.107 | BCK_13670 | -
MNXR4097_i: 1,2-diacyl-sn-glycerol 3-phosphate phosphohydrolase | 1,2-diacyl-sn-glycerol + phosphate ⇌ a 1,2-diacylglycerol-3-phosphate + H2O | intracellular | 3.1.3.4, 3.1.3.81 | BCK_13670 | -
MNXR7806_i: acyl-CoA:1-acyl-sn-glycerol-3-phosphate 2-O-acyltransferase | a 1,2-diacylglycerol-3-phosphate + CoA ⇌ 1-acyl-sn-glycerol 3-phosphate + acyl-CoA | intracellular | 2.3.1.51 | BCK_06865 or BCK_23620 | -
MNXR6027_i: acyl-CoA:sn-glycerol-3-phosphate 1-O-acyltransferase | CoA + 1-acyl-sn-glycerol 3-phosphate ⇌ acyl-CoA + sn-glycerol 3-phosphate(2-) | intracellular | 2.3.1.15 | BCK_15985 or BCK_17230 | -
MNXR2771_i: ATP:glycerol 3-phosphotransferase | H(+) + sn-glycerol 3-phosphate(2-) + ADP ⇌ ATP + alditol | intracellular | 2.7.1.30 | BCK_03130 | -
MNXR2452_i: sn-glycerol-3-phosphate phosphohydrolase | H2O + sn-glycerol 3-phosphate(2-) ⇌ alditol + phosphate | intracellular | 3.1.3.21 | BCK_03130 | -
MNXR1537_i: ATP:glycerone phosphotransferase | H(+) + ADP + glycerone phosphate ⇌ ATP + glycerone | intracellular | 2.7.1.29 | BCK_03405 or BCK_03415 | -

Genes: BCK_07110, BCK_05575, BCK_06865, BCK_23620, BCK_15985, BCK_17230, BCK_03405, BCK_03415, BCK_03130, BCK_13670